One subsystem of SRR9220387.asm1 (Gibbons-Lab/2021_microbiome_course_data), a genome-scale metabolic model of an organism or community that the file does not name: 230 reactions and 247 genes (part 2 of 2).
The model file names no subsystems; reactions are grouped by the subsystem or pathway that their identifiers have in BiGG, VMH, KEGG or MetaCyc, so a group may be only a fragment of its pathway.

118. L leucine reversible transport via proton symport
   H+ [extracellular space] + L-Leucine [extracellular space] -> H+ [cytosol] + L-Leucine [cytosol]
   Genes: k141_97_8

119. Lipoate transport via proton symport
   H+ [extracellular space] + Lipoate [extracellular space] -> H+ [cytosol] + Lipoate [cytosol]
   Genes: k141_44_156

120. Laminoribiose transport via ABC-transporter
   ATP [cytosol] + H2O [cytosol] + Laminaribiose [extracellular space] -> ADP [cytosol] + H+ [cytosol] + Laminaribiose [cytosol] + Phosphate [cytosol]
   Genes: (k141_164_64 and k141_96_44) or (k141_148_104 and k141_148_105 and k141_148_106)

121. Tripeptide transport
   ATP [cytosol] + H2O [cytosol] + Lysine-glutamine-glycine tripeptide [extracellular space] -> ADP [cytosol] + H+ [cytosol] + Lysine-glutamine-glycine tripeptide [cytosol] + Phosphate [cytosol]
   Genes: k141_48_81

122. L lysine transport out via proton antiport reversible
   H+ [extracellular space] + L-Lysine [cytosol] -> H+ [cytosol] + L-Lysine [extracellular space]
   Genes: k141_129_57 or k141_39_84

123. MALTHPabc
   ATP [cytosol] + H2O [cytosol] + Maltoheptaose [extracellular space] -> ADP [cytosol] + H+ [cytosol] + Maltoheptaose [cytosol] + Phosphate [cytosol]
   Genes: k141_148_106 and k141_165_112

124. Maltohexaose transport via ABC system
   ATP [cytosol] + H2O [cytosol] + Maltohexaose [extracellular space] -> ADP [cytosol] + H+ [cytosol] + Maltohexaose [cytosol] + Phosphate [cytosol]
   Genes: k141_148_105 and k141_148_106 and k141_165_112

125. Maltotriose transport via ABC system, EC 3.6.3
   ATP [cytosol] + H2O [cytosol] + Maltotriose [extracellular space] -> ADP [cytosol] + H+ [cytosol] + Maltotriose [cytosol] + Phosphate [cytosol]
   Genes: (k141_148_104 and k141_148_106) or (k141_148_104 and k141_148_105 and k141_148_106) or (k141_148_105 and k141_148_106 and k141_165_112)

126. Maltose transport via ABC system, EC 3.6.3.19
   ATP [cytosol] + H2O [cytosol] + Maltose [extracellular space] -> ADP [cytosol] + H+ [cytosol] + Maltose [cytosol] + Phosphate [cytosol]
   Genes: k141_148_106 or k141_165_112 or k141_165_113 or (k141_148_104 and k141_148_106) or (k141_148_105 and k141_148_106) or (k141_148_105 and k141_165_113) or (k141_148_106 and k141_165_112) or (k141_148_104 and k141_148_105 and k141_148_106) or (k141_148_106 and k141_165_112 and k141_165_114)

127. Maltose transport via PEP:Pyr PTS
   Maltose [extracellular space] + Phosphoenolpyruvate [cytosol] -> Maltose 6'-phosphate [cytosol] + Pyruvate [cytosol]
   Genes: (k141_112_26 and k141_89_143) or (k141_48_95 and k141_89_144) or (k141_16_52 and k141_176_13 and k141_89_143)

128. L malate reversible transport via proton symport
   H+ [extracellular space] + L-Malate [extracellular space] -> H+ [cytosol] + L-Malate [cytosol]
   Genes: k141_156_69 or k141_2_243 or k141_51_55 or k141_74_155

129. Namalate symporter
   L-Malate [extracellular space] + Sodium [extracellular space] -> L-Malate [cytosol] + Sodium [cytosol]
   Genes: k141_51_55

130. Na+/malate symporter
   L-Malate [extracellular space] + Sodium [extracellular space] -> L-Malate [periplasm] + Sodium [periplasm]
   Genes: k141_74_155

131. D-mannose transport via PEP:Pyr PTS
   D-Mannose [extracellular space] + Phosphoenolpyruvate [cytosol] -> D-Mannose 6-phosphate [cytosol] + Pyruvate [cytosol]
   Genes: k141_152_166 or (k141_147_119 and k141_89_143) or (k141_152_164 and k141_4_81) or (k141_4_81 and k141_89_143) or (k141_4_82 and k141_89_143) or (k141_4_83 and k141_89_143) or (k141_9_21 and k141_9_22) or (k141_147_119 and k141_16_52 and k141_89_143) or (k141_148_120 and k141_152_163 and k141_4_81) or (k141_148_121 and k141_152_164 and k141_4_81) or (k141_152_230 and k141_9_21 and k141_9_22) or (k141_148_121 and k141_152_164 and k141_4_81 and k141_4_83)

132. Melibiose transport via ABC system (import)
   ATP [cytosol] + H2O [cytosol] + Melibiose [extracellular space] -> ADP [cytosol] + H+ [cytosol] + Melibiose [cytosol] + Phosphate [cytosol]
   Genes: k141_148_104 and k141_148_105 and k141_148_106

133. D-methionine transport via ABC system
   ATP [cytosol] + H2O [cytosol] + D-Methionine [extracellular space] -> ADP [cytosol] + H+ [cytosol] + D-Methionine [cytosol] + Phosphate [cytosol]
   Genes: (k141_141_59 and k141_141_60) or (k141_106_10 and k141_141_59 and k141_141_60) or (k141_141_58 and k141_141_59 and k141_141_60) or (k141_36_14 and k141_36_15 and k141_89_55)

134. L-Methionine S-oxide transport via ABC system
   ATP [cytosol] + H2O [cytosol] + L-Methionine Sulfoxide [extracellular space] -> ADP [cytosol] + H+ [cytosol] + L-Methionine Sulfoxide [cytosol] + Phosphate [cytosol]
   Genes: k141_141_59 or (k141_141_58 and k141_141_59)

135. L-Methionine R-oxide transport via ABC system
   ATP [cytosol] + H2O [cytosol] + L-methionine-R-sulfoxide [extracellular space] -> ADP [cytosol] + H+ [cytosol] + L-methionine-R-sulfoxide [cytosol] + Phosphate [cytosol]
   Genes: k141_141_59 or (k141_141_58 and k141_141_59)

136. L methionine R oxide transport via ABC system
   ATP [cytosol] + H2O [cytosol] + L methionine R oxide [extracellular space] -> ADP [cytosol] + H+ [cytosol] + L methionine R oxide [cytosol] + Phosphate [cytosol]
   Genes: (k141_141_58 and k141_141_59 and k141_141_60) or (k141_36_14 and k141_36_15 and k141_89_55)

137. L methionine S oxide transport via ABC system
   ATP [cytosol] + H2O [cytosol] + L Methionine S oxide [extracellular space] -> ADP [cytosol] + H+ [cytosol] + L Methionine S oxide [cytosol] + Phosphate [cytosol]
   Genes: (k141_141_58 and k141_141_59 and k141_141_60) or (k141_36_14 and k141_36_15 and k141_89_55)

138. L-methionine transport via ABC system
   ATP [cytosol] + H2O [cytosol] + L-Methionine [extracellular space] -> ADP [cytosol] + H+ [cytosol] + L-Methionine [cytosol] + Phosphate [cytosol]
   Genes: k141_141_59 or k141_29_86 or k141_36_14 or k141_36_15 or k141_74_115 or (k141_141_58 and k141_141_59) or (k141_141_59 and k141_141_60) or (k141_106_10 and k141_141_59 and k141_141_60) or (k141_141_58 and k141_141_59 and k141_141_60) or (k141_36_14 and k141_36_15 and k141_89_55)

139. Mannitol transport via PEP:Pyr PTS
   D-Mannitol [extracellular space] + Phosphoenolpyruvate [cytosol] -> D-Mannitol 1-phosphate [cytosol] + Pyruvate [cytosol]
   Genes: (k141_147_121 and k141_65_3) or (k141_65_3 and k141_89_143)

140. Methanesulfonate transport via ABC system
   ATP [cytosol] + H2O [cytosol] + Methanesulfonate [extracellular space] -> ADP [cytosol] + H+ [cytosol] + Methanesulfonate [cytosol] + Phosphate [cytosol]
   Genes: k141_26_6 and k141_29_94

141. NADH: quinone oxidoreductas, NQR-type
   4 H+ [cytosol] + Sodium [cytosol] + NADH [cytosol] + Ubiquinone-8 [cytosol] -> 3 H+ [periplasm] + Sodium [periplasm] + NAD+ [cytosol] + Ubiquinol-8 [cytosol]
   Genes: k141_48_84

142. Sodium proton antiporter (H:NA is 2)
   2 H+ [extracellular space] + Sodium [cytosol] -> 2 H+ [cytosol] + Sodium [extracellular space]
   Genes: k141_165_13 or k141_89_25

143. Nitrate transport in via proton symport
   H+ [extracellular space] + Nitrate [extracellular space] -> H+ [cytosol] + Nitrate [cytosol]
   Genes: k141_164_47 or k141_89_211

144. Octadecanoate transport via proton symport
   H+ [periplasm] + Octadecanoate (n-C18:0) [periplasm] -> H+ [cytosol] + Octadecanoate (n-C18:0) [cytosol]
   Genes: k141_89_93

145. Octadecenoate transport via proton symport
   H+ [periplasm] + Octadecenoate (n-C18:1) [periplasm] -> H+ [cytosol] + Octadecenoate (n-C18:1) [cytosol]
   Genes: k141_89_93

146. L phenylalanine reversible transport via proton symport
   H+ [extracellular space] + L-Phenylalanine [extracellular space] -> H+ [cytosol] + L-Phenylalanine [cytosol]
   Genes: k141_2_176 or k141_44_29

147. PIMEtr
   Pimelate [extracellular space] -> Pimelate [cytosol]

148. Phosphate transport via ABC system, EC 3.6.3.27
   ATP [cytosol] + H2O [cytosol] + Phosphate [extracellular space] -> ADP [cytosol] + H+ [cytosol] + 2 Phosphate [cytosol]
   Genes: k141_112_64 or k141_112_65 or k141_112_66 or k141_152_22 or (k141_112_64 and k141_112_65) or (k141_112_64 and k141_112_66) or (k141_112_64 and k141_74_114) or (k141_112_64 and k141_112_65 and k141_112_66)

149. Phosphate transport in/out via three Na+ symporter
   3 Sodium [extracellular space] + Phosphate [extracellular space] -> 3 Sodium [cytosol] + Phosphate [cytosol]
   Genes: k141_2_61

150. Diphosphate transport in via ABC system
   ATP [cytosol] + H2O [cytosol] + Diphosphate [extracellular space] -> ADP [cytosol] + H+ [cytosol] + Phosphate [cytosol] + Diphosphate [cytosol]
   Genes: k141_112_64

151. Diphosphate transporter,
   H+ [extracellular space] + Diphosphate [extracellular space] -> H+ [cytosol] + Diphosphate [cytosol]
   Genes: k141_152_22

152. Tripeptide Opp3 transport
   ATP [cytosol] + H2O [cytosol] + Proline-histidine-glutamine tripeptide [extracellular space] -> ADP [cytosol] + H+ [cytosol] + Phosphate [cytosol] + Proline-histidine-glutamine tripeptide [cytosol]
   Genes: k141_164_64 and k141_164_65 and k141_164_66 and k141_164_67 and k141_74_92

153. L-proline transport via ABC system
   ATP [cytosol] + H2O [cytosol] + L-Proline [extracellular space] -> ADP [cytosol] + H+ [cytosol] + Phosphate [cytosol] + L-Proline [cytosol]
   Genes: k141_147_76 or k141_160_3 or k141_29_86 or k141_36_14 or k141_36_15 or k141_74_115 or (k141_147_75 and k141_147_76) or (k141_37_23 and k141_37_24)

154. Putrescine transport via ABC system, EC 3.6.3.31
   ATP [cytosol] + H2O [cytosol] + Putrescine [extracellular space] -> ADP [cytosol] + H+ [cytosol] + Phosphate [cytosol] + Putrescine [cytosol]
   Genes: k141_166_33 or k141_16_26 or k141_74_21 or (k141_16_26 and k141_16_28 and k141_16_29) or (k141_16_26 and k141_16_27 and k141_16_28 and k141_74_22) or (k141_16_26 and k141_16_28 and k141_16_29 and k141_74_20) or (k141_16_29 and k141_74_19 and k141_74_20 and k141_74_21)

155. Agmatine/putrescine antiporter (periplasm)
   Agmatine [periplasm] + Putrescine [cytosol] <-> Agmatine [cytosol] + Putrescine [periplasm]
   Genes: k141_51_18

156. L-rhamnose transport (ATP-dependent)
   ATP [cytosol] + H2O [cytosol] + L-Rhamnose [extracellular space] -> ADP [cytosol] + H+ [cytosol] + Phosphate [cytosol] + L-Rhamnose [cytosol]
   Genes: k141_156_54 and k141_156_55 and k141_164_66

157. Salicin transport via PEP:Pyr PTS
   Phosphoenolpyruvate [cytosol] + Salicin [extracellular space] -> Pyruvate [cytosol] + Salicin 6-phosphate [cytosol]
   Genes: k141_89_143 or (k141_37_56 and k141_89_143)

158. SALCt
   Salicylate [extracellular space] <-> Salicylate [cytosol]

159. Tripeptide transport
   ATP [cytosol] + H2O [cytosol] + Serine-glutamine-glycine tripeptide [extracellular space] -> ADP [cytosol] + H+ [cytosol] + Phosphate [cytosol] + Serine-glutamine-glycine tripeptide [cytosol]
   Genes: k141_48_81 or (k141_164_64 and k141_164_65 and k141_164_66 and k141_164_67 and k141_74_92)

160. L-serine transport via ABC system (periplasm)
   ATP [cytosol] + H2O [cytosol] + L-Serine [periplasm] -> ADP [cytosol] + H+ [cytosol] + Phosphate [cytosol] + L-Serine [cytosol]
   Genes: k141_165_117 and k141_165_118 and k141_165_119 and k141_26_43

161. L serine reversible transport via proton symport
   H+ [extracellular space] + L-Serine [extracellular space] -> H+ [cytosol] + L-Serine [cytosol]
   Genes: k141_129_31 or k141_147_108 or k141_2_176 or k141_37_138

162. SKMt2
   H+ [extracellular space] + Shikimate [extracellular space] -> H+ [cytosol] + Shikimate [cytosol]
   Genes: k141_156_74

163. Siderophore Mediated Iron Acquisition: Staphyloferrin A transport via ABC
   ATP [cytosol] + H2O [cytosol] + Iron bound extracellular staphyloferrin B [extracellular space] -> ADP [cytosol] + Fe2+ [cytosol] + H+ [cytosol] + Phosphate [cytosol] + Staphyloferrin B [cytosol]
   Genes: k141_152_61 and k141_51_32 and k141_51_34

164. STFRNBt
   Staphyloferrin B [cytosol] -> Staphyloferrin B [extracellular space]

165. Siderophore Mediated Iron Acquisition: Staphyloferrin B transport via ABC
   ATP [cytosol] + H2O [cytosol] + Iron bound extracellular staphyloferrin A [extracellular space] -> ADP [cytosol] + Fe2+ [cytosol] + H+ [cytosol] + Phosphate [cytosol] + Staphyloferrin A [cytosol]
   Genes: k141_141_14 and k141_152_62 and k141_51_32

166. Siderophore Mediated Iron Acquisition: Staphyloferrin A export
   ATP [cytosol] + H2O [cytosol] + Staphyloferrin A [cytosol] -> ADP [cytosol] + H+ [cytosol] + Phosphate [cytosol] + Staphyloferrin A [extracellular space]
   Genes: k141_152_61 and k141_51_32 and k141_51_34

167. Sulfate transport in via proton symport
   H+ [extracellular space] + Sulfate [extracellular space] -> H+ [cytosol] + Sulfate [cytosol]
   Genes: k141_164_28

168. Spermidine transport via ABC system, EC 3.6.3.31
   ATP [cytosol] + H2O [cytosol] + Spermidine [extracellular space] -> ADP [cytosol] + H+ [cytosol] + Phosphate [cytosol] + Spermidine [cytosol]
   Genes: k141_16_26 or k141_16_28 or (k141_16_26 and k141_16_28 and k141_16_29) or (k141_16_26 and k141_16_27 and k141_16_28 and k141_74_22) or (k141_16_26 and k141_16_28 and k141_16_29 and k141_74_20) or (k141_16_29 and k141_74_19 and k141_74_20 and k141_74_21)

169. Sucrose ABC transporter (periplasm)
   ATP [cytosol] + H2O [cytosol] + Sucrose [periplasm] -> ADP [cytosol] + H+ [cytosol] + Phosphate [cytosol] + Sucrose [cytosol]
   Genes: k141_148_103 and k141_148_105

170. Sucrose transport via PEP:Pyr PTS
   Phosphoenolpyruvate [cytosol] + Sucrose [extracellular space] -> Pyruvate [cytosol] + Sucrose 6-phosphate [cytosol]
   Genes: k141_2_144 or k141_89_143 or (k141_2_144 and k141_89_143) or (k141_89_143 and k141_89_155)

171. Sulfoacetate transport via ABC system
   ATP [cytosol] + H2O [cytosol] + Sulfoacetate [extracellular space] -> ADP [cytosol] + H+ [cytosol] + Phosphate [cytosol] + Sulfoacetate [cytosol]
   Genes: k141_26_6 and k141_29_94

172. Sulfate transport via ABC system, EC 3.6.3.25
   ATP [cytosol] + H2O [cytosol] + Sulfate [extracellular space] -> ADP [cytosol] + H+ [cytosol] + Phosphate [cytosol] + Sulfate [cytosol]
   Genes: k141_89_148 or (k141_44_72 and k141_74_161) or (k141_44_72 and k141_89_149) or (k141_74_160 and k141_74_161) or (k141_74_160 and k141_89_149) or (k141_102_69 and k141_89_148 and k141_89_149 and k141_89_150)

173. Sulfur diffusion
   Sulfur [extracellular space] <-> Sulfur [cytosol]
   Genes: none (spontaneous)

174. Tartrate/succinate antiporter
   Succinate [cytosol] + L-tartrate [extracellular space] <-> Succinate [extracellular space] + L-tartrate [cytosol]
   Genes: k141_2_70

175. Taurine transport via ABC system, EC 3.6.3.36
   ATP [cytosol] + H2O [cytosol] + Taurine [extracellular space] -> ADP [cytosol] + H+ [cytosol] + Phosphate [cytosol] + Taurine [cytosol]
   Genes: k141_26_5 or k141_26_6 or k141_26_7 or (k141_26_6 and k141_29_94) or (k141_29_92 and k141_29_94 and k141_29_95)

176. Thymidine transport in via proton symport
   H+ [extracellular space] + Thymidine [extracellular space] -> H+ [cytosol] + Thymidine [cytosol]
   Genes: k141_147_113 or k141_147_116 or k141_89_126

177. Thiamine transport via ABC system
   ATP [cytosol] + H2O [cytosol] + Thiamin [extracellular space] -> ADP [cytosol] + H+ [cytosol] + Phosphate [cytosol] + Thiamin [cytosol]
   Genes: k141_74_104

178. L threonine reversible transport via proton symport
   H+ [extracellular space] + L-Threonine [extracellular space] -> H+ [cytosol] + L-Threonine [cytosol]
   Genes: k141_2_176

179. Trehalose  transport via ABC system
   ATP [cytosol] + H2O [cytosol] + Trehalose [extracellular space] -> ADP [cytosol] + H+ [cytosol] + Phosphate [cytosol] + Trehalose [cytosol]
   Genes: (k141_148_104 and k141_148_106) or (k141_148_106 and k141_165_112)

180. Trehalose transport via PEP:Pyr PTS, EC 2.7.1.69
   Phosphoenolpyruvate [cytosol] + Trehalose [extracellular space] -> Pyruvate [cytosol] + Alpha,alpha'-Trehalose 6-phosphate [cytosol]
   Genes: (k141_16_52 and k141_48_95) or (k141_2_144 and k141_89_143) or (k141_37_56 and k141_89_143)

181. L tryptophan reversible transport via proton symport
   H+ [extracellular space] + L-Tryptophan [extracellular space] -> H+ [cytosol] + L-Tryptophan [cytosol]
   Genes: k141_2_176 or k141_44_29

182. Thiosulfate permease
   H+ [extracellular space] + Thiosulfate [extracellular space] -> H+ [cytosol] + Thiosulfate [cytosol]
   Genes: k141_36_113

183. Thiosulfate transport via ABC system, EC 3.6.3.25
   ATP [cytosol] + H2O [cytosol] + Thiosulfate [extracellular space] -> ADP [cytosol] + H+ [cytosol] + Phosphate [cytosol] + Thiosulfate [cytosol]
   Genes: (k141_44_72 and k141_74_161) or (k141_44_72 and k141_89_149) or (k141_74_160 and k141_74_161) or (k141_74_160 and k141_89_149) or (k141_102_69 and k141_89_148 and k141_89_149 and k141_89_150)

184. Tetradecanoate transport via proton symport
   H+ [periplasm] + Tetradecanoate (n-C14:0) [periplasm] -> H+ [cytosol] + Tetradecanoate (n-C14:0) [cytosol]
   Genes: k141_89_94

185. Tetracyline/H+ Antiport
   H+ [extracellular space] + Tetracycline [cytosol] -> H+ [cytosol] + Tetracycline [extracellular space]
   Genes: k141_16_99

186. L tyrosine reversible transport via proton symport
   H+ [extracellular space] + L-Tyrosine [extracellular space] -> H+ [cytosol] + L-Tyrosine [cytosol]
   Genes: k141_2_176 or k141_44_29

187. Urate permease
   H+ [extracellular space] + Urate [extracellular space] -> H+ [cytosol] + Urate [cytosol]
   Genes: k141_39_51

188. Uracil transport in via proton symport
   H+ [extracellular space] + Uracil [extracellular space] -> H+ [cytosol] + Uracil [cytosol]
   Genes: k141_117_12 or k141_29_39 or k141_39_51 or k141_89_216

189. L-valine transport via ABC system
   ATP [cytosol] + H2O [cytosol] + L-Valine [extracellular space] -> ADP [cytosol] + H+ [cytosol] + Phosphate [cytosol] + L-Valine [cytosol]
   Genes: k141_29_86 or k141_36_14 or k141_36_15 or k141_74_115 or (k141_165_117 and k141_165_118 and k141_165_119 and k141_165_120)

190. L valine reversible transport via proton symport
   H+ [extracellular space] + L-Valine [extracellular space] -> H+ [cytosol] + L-Valine [cytosol]
   Genes: k141_97_8

191. Xanthine transport in via proton symport
   H+ [extracellular space] + Xanthine [extracellular space] -> H+ [cytosol] + Xanthine [cytosol]
   Genes: k141_39_46 or k141_39_51 or k141_65_59

192. Xylotriose ABC transport
   ATP [cytosol] + H2O [cytosol] + Xylotriose [extracellular space] -> ADP [cytosol] + H+ [cytosol] + Phosphate [cytosol] + Xylotriose [cytosol]
   Genes: k141_96_44

193. Oligo-xylan ABC transport
   ATP [cytosol] + H2O [cytosol] + Xylan (4 backbone units, 1 glcur side chain) [extracellular space] -> ADP [cytosol] + H+ [cytosol] + Phosphate [cytosol] + Xylan (4 backbone units, 1 glcur side chain) [cytosol]
   Genes: k141_96_44 or (k141_147_131 and k141_156_54 and k141_156_55 and k141_164_66 and k141_96_43)

194. Xylobiose ABC transport
   ATP [cytosol] + H2O [cytosol] + Xylobiose [extracellular space] -> ADP [cytosol] + H+ [cytosol] + Phosphate [cytosol] + Xylobiose [cytosol]
   Genes: k141_96_44

195. D-xylose transport via ABC system
   ATP [cytosol] + H2O [cytosol] + D-Xylose [extracellular space] -> ADP [cytosol] + H+ [cytosol] + Phosphate [cytosol] + D-Xylose [cytosol]
   Genes: k141_96_44 or (k141_112_88 and k141_112_89) or (k141_147_131 and k141_156_54 and k141_156_55 and k141_164_66 and k141_96_43)

196. D-xylose transport in via proton symport
   H+ [extracellular space] + D-Xylose [extracellular space] -> H+ [cytosol] + D-Xylose [cytosol]
   Genes: k141_148_107 or k141_163_28

197. Facilitated diffusion
   Folate [extracellular space] -> Folate [cytosol]

198. Acetoin transport via ABC system
   R Acetoin [extracellular space] + ATP [cytosol] + H2O [cytosol] -> R Acetoin [cytosol] + ADP [cytosol] + H+ [cytosol] + Phosphate [cytosol]
   Genes: k141_16_36 or (k141_16_36 and k141_74_131)

199. Acetoin efflux  via ABC system
   R Acetoin [cytosol] + ATP [cytosol] + H2O [cytosol] -> R Acetoin [extracellular space] + ADP [cytosol] + H+ [cytosol] + Phosphate [cytosol]
   Genes: k141_16_36 and k141_74_131

200. Arginineornithine antiporter
   L-Arginine [extracellular space] + L Ornithine [cytosol] <-> L-Arginine [cytosol] + L Ornithine [extracellular space]
   Genes: k141_48_111

201. Ornithine transport in via proton symport
   H+ [extracellular space] + L Ornithine [extracellular space] -> H+ [cytosol] + L Ornithine [cytosol]
   Genes: k141_48_111

202. Cadminum transport out via antiport
   Cadmium [cytosol] + H+ [extracellular space] + Potassium [extracellular space] -> Cadmium [extracellular space] + H+ [cytosol] + Potassium [cytosol]
   Genes: k141_145_3

203. Potassium transport via uniport (facilitated diffusion)
   Potassium [extracellular space] <-> Potassium [cytosol]
   Genes: k141_164_71 or k141_79_11

204. NAKtr
   Potassium [cytosol] + Sodium [extracellular space] -> Potassium [extracellular space] + Sodium [cytosol]
   Genes: k141_97_89

205. Potassium ABC transporter, EC 3.6.3.10, 3.6.3.12
   ATP [cytosol] + H2O [cytosol] + Potassium [extracellular space] -> ADP [cytosol] + H+ [cytosol] + Potassium [cytosol] + Phosphate [cytosol]
   Genes: k141_51_118 or k141_51_119 or (k141_51_118 and k141_51_119) or (k141_51_117 and k141_51_118 and k141_51_119)

206. Ammonium transport out via K+ antiport
   Potassium [cytosol] + Ammonium [extracellular space] -> Potassium [extracellular space] + Ammonium [cytosol]
   Genes: k141_97_63

207. Zinc transport out via antiport
   H+ [extracellular space] + Potassium [extracellular space] + Zinc [cytosol] -> H+ [cytosol] + Potassium [cytosol] + Zinc [extracellular space]
   Genes: k141_145_3

208. Zinc transport via ABC system, EC 3.6.3.5
   ATP [cytosol] + H2O [cytosol] + Zinc [extracellular space] -> ADP [cytosol] + H+ [cytosol] + Phosphate [cytosol] + Zinc [cytosol]
   Genes: k141_165_132 or k141_4_39 or k141_59_6 or (k141_36_65 and k141_4_39) or (k141_4_38 and k141_4_39) or (k141_4_39 and k141_59_4) or (k141_4_39 and k141_4_40 and k141_59_4) or (k141_165_139 and k141_165_140 and k141_165_141 and k141_165_142 and k141_48_199)

209. Choline transport via ABC system
   ATP [cytosol] + Choline [extracellular space] + H2O [cytosol] -> ADP [cytosol] + Choline [cytosol] + H+ [cytosol] + Phosphate [cytosol]
   Genes: k141_147_76 or (k141_147_75 and k141_147_76) or (k141_147_76 and k141_147_78 and k141_37_23)

210. T00114b
   ATP [cytosol] + Choline [cytosol] + H2O [cytosol] -> ADP [cytosol] + Choline [extracellular space] + H+ [cytosol] + Phosphate [cytosol]
   Genes: k141_147_76

211. Cobalt (Co+2) transport via diffusion (extracellular to cytoplasm)
   Co2+ [cytosol] <-> Co2+ [extracellular space]
   Genes: k141_102_66 or k141_129_47

212. Cobalt transport via ABC system
   ATP [cytosol] + Co2+ [extracellular space] + H2O [cytosol] -> ADP [cytosol] + Co2+ [cytosol] + H+ [cytosol] + Phosphate [cytosol]
   Genes: k141_147_162 or k141_48_34 or k141_74_104 or (k141_165_139 and k141_165_140 and k141_165_141 and k141_165_142 and k141_48_199)

213. Copper transport via ABC system, EC 3.6.3.4
   ATP [cytosol] + Copper [extracellular space] + H2O [cytosol] -> ADP [cytosol] + Copper [cytosol] + H+ [cytosol] + Phosphate [cytosol]
   Genes: k141_160_17

214. Copper export via ATPase, EC 3.6.3.4
   ATP [cytosol] + Copper [cytosol] + H2O [cytosol] -> ADP [cytosol] + Copper [extracellular space] + H+ [cytosol] + Phosphate [cytosol]
   Genes: k141_160_17

215. LACLt2
   L-Lactate [extracellular space] <-> L-Lactate [cytosol]
   Genes: k141_65_10

216. L LACt3
   H+ [extracellular space] + L-Lactate [cytosol] -> H+ [cytosol] + L-Lactate [extracellular space]
   Genes: k141_48_158

217. Magnesium transport via ABC system, EC 3.6.3.2
   ATP [cytosol] + H2O [cytosol] + Magnesium [extracellular space] -> ADP [cytosol] + H+ [cytosol] + Magnesium [cytosol] + Phosphate [cytosol]
   Genes: k141_2_142

218. Magnesium transport in/out via permease (no H+)
   Magnesium [cytosol] <-> Magnesium [extracellular space]
   Genes: k141_102_66 or k141_129_47 or k141_78_12

219. Manganese transport via ABC system, EC 3.6.3.35
   ATP [cytosol] + H2O [cytosol] + Manganese [extracellular space] -> ADP [cytosol] + H+ [cytosol] + Manganese [cytosol] + Phosphate [cytosol]
   Genes: k141_148_80 or k141_4_39 or (k141_59_5 and k141_59_6) or (k141_4_39 and k141_59_5 and k141_59_7) or (k141_59_4 and k141_59_7 and k141_74_165)

220. T0034b, EC 3.6.3.35
   ATP [cytosol] + H2O [cytosol] + Manganese [cytosol] -> ADP [cytosol] + H+ [cytosol] + Manganese [extracellular space] + Phosphate [cytosol]
   Genes: k141_4_38

221. Manganese transport in via proton symport
   H+ [extracellular space] + Manganese [extracellular space] -> H+ [cytosol] + Manganese [cytosol]
   Genes: k141_89_125

222. Mn2t
   2 H+ [extracellular space] + Manganese [cytosol] -> 2 H+ [cytosol] + Manganese [extracellular space]
   Genes: k141_89_125

223. Molybdate transport via ABC system, EC 3.6.3.29
   ATP [cytosol] + H2O [cytosol] + Molybdate [extracellular space] -> ADP [cytosol] + H+ [cytosol] + Molybdate [cytosol] + Phosphate [cytosol]
   Genes: k141_74_160 or k141_74_161 or (k141_44_72 and k141_74_161) or (k141_44_72 and k141_89_149) or (k141_48_6 and k141_74_161) or (k141_74_160 and k141_74_161) or (k141_74_160 and k141_89_149) or (k141_74_161 and k141_74_162) or (k141_74_160 and k141_74_161 and k141_74_162)

224. T06232b, EC 3.6.3.29
   ATP [cytosol] + H2O [cytosol] + Molybdate [cytosol] -> ADP [cytosol] + H+ [cytosol] + Molybdate [extracellular space] + Phosphate [cytosol]
   Genes: k141_48_6 and k141_74_161

225. Nickel transport via ABC system, EC 3.6.3.24
   ATP [cytosol] + H2O [cytosol] + Nickel [extracellular space] -> ADP [cytosol] + H+ [cytosol] + Nickel [cytosol] + Phosphate [cytosol]
   Genes: k141_141_60 or (k141_147_131 and k141_165_141 and k141_96_43) or (k141_165_139 and k141_165_141 and k141_165_142 and k141_74_90) or (k141_165_139 and k141_165_140 and k141_165_141 and k141_165_142 and k141_48_199)

226. Nickel transport in/out via permease(noH+)
   Nickel [cytosol] <-> Nickel [extracellular space]
   Genes: k141_129_47

227. Nitrite transport in via proton symport, reversible
   H+ [extracellular space] + Nitrite [extracellular space] -> H+ [cytosol] + Nitrite [cytosol]
   Genes: k141_164_47 or k141_165_30 or k141_89_211

228. Nitrite transport out via proton antiport
   H+ [extracellular space] + Nitrite [cytosol] -> H+ [cytosol] + Nitrite [extracellular space]
   Genes: k141_165_30

229. D-ribose transport via ABC system, EC 3.6.3.17
   ATP [cytosol] + H2O [cytosol] + D-Ribose [extracellular space] -> ADP [cytosol] + H+ [cytosol] + Phosphate [cytosol] + D-Ribose [cytosol]
   Genes: k141_165_113 or (k141_112_88 and k141_112_89) or (k141_148_106 and k141_165_112) or (k141_112_88 and k141_112_89 and k141_112_90) or (k141_112_89 and k141_156_30 and k141_26_45) or (k141_148_106 and k141_165_112 and k141_165_114) or (k141_112_87 and k141_112_88 and k141_112_89 and k141_112_90)

230. D ribose transport out via ABC system
   ATP [cytosol] + H2O [cytosol] + D-Ribose [cytosol] -> ADP [cytosol] + H+ [cytosol] + Phosphate [cytosol] + D-Ribose [extracellular space]
   Genes: k141_112_87 and k141_112_88 and k141_112_89 and k141_112_90

Subsystem: Transport